# Photosynthesis - Leptolyngbya sp. BL0902
KEGG pathway lepb00195
Organism: Leptolyngbya sp. BL0902 (Prokaryotes > Bacteria > Cyanobacteriota > Leptolyngbya)
Derived from the reference map by orthology, which does not show that the pathway is active here.
Only part of this genome's gene assignments is listed here.
Class: Metabolism > Energy metabolism

[Reactions]
  Plastoquinol + Oxidized plastocyanin => Plastoquinone + Reduced plastocyanin. Plastoquinol + 2 Oxidized plastocyanin + 2 H+ <=> Plastoquinone + 2 Reduced plastocyanin + 4 H+ (R03817, EC 7.1.1.6). Catalysed by cytochrome b6-f complex iron-sulfur subunit: GFS31_12030, GFS31_36320.

[Other genes on the map]
  GFS31_11760: F0F1 ATP synthase subunit A [K02108]
  GFS31_03440: ATP synthase F0 subcomplex subunit B [K02109]
  GFS31_11800: F0F1 ATP synthase subunit delta [K02113]
  GFS31_03510: ATP synthase F0F1 subunit epsilon [K02114]
  GFS31_00520: F1F0 ATPase F1 subunit gamma [K02115]
  GFS31_27180: photosystem II reaction center protein Psb28 [K08903]

[Modules complete in this genome]
  F-type ATPase, prokaryotes and chloroplasts (M00157)
